One subsystem of SRR9205944.asm1 (Gibbons-Lab/2021_microbiome_course_data), a genome-scale metabolic model of an organism or community that the file does not name: 3 reactions and 1 gene.
The model file names no subsystems; reactions are grouped by the subsystem or pathway that their identifiers have in BiGG, VMH, KEGG or MetaCyc, so a group may be only a fragment of its pathway.

reaction | equation | compartment | EC | gene rule | PMID
Mannase | H2O + Mannotetraose → D-Mannose + Mannotriose (beta-1,4) | cytosol | - | k141_41_5 | -
Mannase | H2O + Mannotriose (beta-1,4) → D-Mannose + Mannobiose (beta-1,4) | cytosol | - | k141_41_5 | -
Mannase | H2O + Mannobiose (beta-1,4) → 2 D-Mannose | cytosol | - | k141_41_5 | -

Subsystem: Mannan Metabolism